Selenocompound metabolism in Schaalia georgiae DSM 6843
Subsystem of 1120942.4 (emmamglass/ProbioticsAndWomensHealth), a genome-scale metabolic model of Schaalia georgiae DSM 6843. It holds 6 reactions and 14 genes.
The model file names no subsystems; reactions are grouped by the subsystem or pathway that their identifiers have in BiGG, VMH, KEGG or MetaCyc, so a group may be only a fragment of its pathway.
Gene identifiers with a prefix, such as sli:Slin_6098, appear to be sequence matches in KEGG and can belong to other species.

- Selenite + 3 NADPH + 4 H+ ⇌ Selenide + 3 H2O + 3 NADP in the cytosol. Hydrogen selenide:NADP+ oxidoreductase (EC 1.8.1.-, 1.8.1.9), encoded by sli:Slin_6098 or mmc:Mmcs_5310 or soo:FBF35_00085.
- Methylselenic acid + 2 NADPH + 3 H+ ⇌ Methaneselenol + 2 H2O + 2 NADP in the cytosol. methaneselenol:NADP+ oxidoreductase (EC 1.8.1.9), encoded by sli:Slin_6098 or mmc:Mmcs_5310 or soo:FBF35_00085.
- Selenate + ATP ⇌ PPi + Adenylylselenate in the cytosol. ATP:selenate adenylyltransferase (EC 2.7.7.4), encoded by pcay:FRD00_13355 or nde:NIDE0411 or pmob:HG718_01310 or brc:BCCGELA001_32535 or azz:DEW08_13305.
- Selenocysteine + O-Phosphorylhomoserine ⇌ Phosphate + Selenocystathionine in the cytosol. O-phosphorylhomoserine phosphate-lyase (adding selenocysteine) (EC 2.5.1.48), encoded by soo:FBF35_01245.
- Selenocystathionine + H2O ⇌ NH3 + Pyruvate + Selenohomocysteine in the cytosol. Selenocystathionine L-homocysteine-lyase (deaminating) (EC 4.4.1.8), encoded by amy:ADJ76_07930 or amy:ADJ76_04580.
- Selenohomocysteine + 5-Methyltetrahydropteroyltri-L-glutamate ⇌ Selenomethionine + Tetrahydropteroyltri-L-glutamate in the cytosol. 5-methyltetrahydropteroyltri-L-glutamate:L-selenohomocysteine Se-methyltransferase (EC 2.1.1.13, 2.1.1.14), encoded by soo:FBF35_03670 or gry:D7I44_01340 or soo:FBF35_04380.